Arginine and proline metabolism in an organism or community that the file does not name
Subsystem of Caulobacter_AP07_pacbio.gbk_genome_proteins_newids (pranjan77/syncom_tests), a genome-scale metabolic model of an organism or community that the file does not name. It holds 7 reactions and 2 genes.
The model file names no subsystems; reactions are grouped by the subsystem or pathway that their identifiers have in BiGG, VMH, KEGG or MetaCyc, so a group may be only a fragment of its pathway.

1. 4-aminobutyrate transaminase (ABTA), EC 2.6.1.19
   4-Aminobutanoate + 2-Oxoglutarate => L-Glutamate + Succinic semialdehyde  (cytosol)

2. Arginine deiminase (ARGDI), EC 3.5.3.6
   L-Arginine + H2O => L-Citrulline + Ammonium  (cytosol)

3. Ornithine carbamoyltransferase (OCBT), EC 2.1.3.3
   Carbamoyl phosphate + Ornithine <=> L-Citrulline + H+ + Phosphate  (cytosol)
   Genes: Caulobacter_AP07_pacbio_PROKKA_00527

4. Ornithine cyclodeaminase (ORNCD), EC 4.3.1.12
   Ornithine <=> Ammonium + L-Proline  (cytosol)

5. L hydroxyproline reductase  NADP (HPROb), EC 1.5.1.12, 1.5.1.2
   L 1 Pyrroline 3 hydroxy 5 carboxylate + 2 H+ + NADPH <=> Trans 4 Hydroxy L proline + NADP+  (cytosol)

6. Trans-4-Hydroxy-L-proline:NAD+ 5-oxidoreductase Arginine and proline metabolism EC:1.5.1.2 (HPROx), EC 1.5.1.12
   Trans 4 Hydroxy L proline + NAD+ <=> L 1 Pyrroline 3 hydroxy 5 carboxylate + 2 H+ + NADH  (cytosol)

7. L-1-pyrroline-3-hydroxy-5-carboxylate dehydrogenase (PHCD), EC 1.2.1.88, 1.5.1.12
   L 1 Pyrroline 3 hydroxy 5 carboxylate + 2 H2O + NAD+ => L erythro 4 Hydroxyglutamate + H+ + NADH  (cytosol)
   Genes: Caulobacter_AP07_pacbio_PROKKA_02776

Genes: Caulobacter_AP07_pacbio_PROKKA_00527, Caulobacter_AP07_pacbio_PROKKA_02776